One subsystem of AGORA2 Escherichia coli KTE80, a genome-scale metabolic model of Escherichia coli KTE80, version 2.01: 35 reactions and 42 genes.

reaction | equation | compartment | EC | gene rule | PMID
2-Aryl-2-methylmalonate carboxy-lyase | 2-Aryl-2-methylmalonate + H+ <=> 2-Arylpropionate + CO2 | cytosol | - | WP_001283461.1 or A1UW_RS18440 | -
alcophosphamide:NAD+ oxidoreductase | Aldophosphamide + H+ + NADH <=> Alcophosphamide + NAD+ | cytosol | - | A1UW_RS07680 or WP_001362455.1 or A1UW_RS05225 or WP_000645191.1 or A1UW_RS11820 or WP_001058802.1 or A1UW_RS00310 or A1UW_RS23180 | -
2-carboxybenzaldehyde dehydrogenase | H2O + NAD+ + o-Formylbenzoic acid <=> 2 H+ + NADH + Phthalate | cytosol | - | A1UW_RS12800 or WP_000799946.1 or WP_001289182.1 | -
Cyclohexylamine:oxygen oxidoreductase (deaminating) | Cyclohexylamine + H2O + O2 => Cyclohexanone + Hydrogen peroxide + Ammonium | cytosol | - | WP_001094406.1 or A1UW_RS17490 | -
(1-Hydroxycyclohexan-1-yl)acetyl-CoA cyclohexanone-lyase | (1-Hydroxycyclohexan-1-yl)acetyl-CoA <=> Acetyl-CoA + Cyclohexanone + H+ | cytosol | - | WP_001013499.1 or A1UW_RS05105 | -
cis-3-Chloro-2-propene-1-ol:NAD+ oxidoreductase | cis-3-Chloro-2-propene-1-ol + NAD+ <=> cis-3-Chloroallyl aldehyde + H+ + NADH | cytosol | - | WP_001058802.1 or A1UW_RS11820 or WP_000645191.1 or WP_001362455.1 or A1UW_RS05225 or A1UW_RS07680 or A1UW_RS23180 or A1UW_RS00310 | -
Cephalosporin-C acetylhdrolase | Cephalosporin C + H2O <=> Acetate + Deacetylcephalosporin C + H+ | cytosol | - | WP_001309096.1 | -
Malonyl-CoA:3,4-dichloroaniline N-malonyltransferase | 3,4-Dichloroaniline + Malonyl-CoA <=> N-(3,4-Dichlorophenyl)-malonamate + CoA | cytosol | - | A1UW_RS23270 or WP_000187915.1 | -
Dichloromethane chloride-lyase (chloride-hydrolysing) | Dichloromethane + H2O <=> 2 Hydrochloric Acid + formaldehyde | cytosol | - | A1UW_RS10490 or WP_000281696.1 or A1UW_RS14550 | -
formaldehyde:NAD+ oxidoreductase (mycothiol-formylating) | formaldehyde + Mycothiol + NAD+ <=> H+ + NADH + S-Formylmycothiol | cytosol | - | WP_000799946.1 or WP_001289182.1 or A1UW_RS12800 | -
5,6-dihydro-5-fluorouracil amidohydrolase | 5,6-Dihydro-5-fluorouracil + H2O <=> alpha-Fluoro-beta-ureidopropionic acid + H+ | cytosol | - | A1UW_RS08240 | -
5-deoxy-5-fluorocytidine aminohydrolase | 5-Deoxy-5-fluorocytidine + H2O + H+ <=> 5-Deoxy-5-fluorouridine + Ammonium | cytosol | - | A1UW_RS04250 | -
N-Formimino-L-aspartate iminohydrolase | H2O + N-Formimino-L-aspartate <=> N-Formyl-L-aspartate + Ammonium | cytosol | - | A1UW_RS04325 | -
ATP:5-fluorodeoxyuridine 5-phosphotransferase | 5-Fluorodeoxyuridine + ATP <=> 5-Fluorodeoxyuridine monophosphate + ADP | cytosol | - | WP_001173673.1 | -
ATP:5-fluorouridine 5-phosphotransferase | 5-Fluorouridine + ATP <=> 5-Fluorouridine monophosphate + ADP | cytosol | - | WP_000808352.1 or A1UW_RS16395 | -
5-fluorouridine monophosphate:diphosphate phospho-alpha-D-ribosyl-transferase | 5-Fluorouracil + H+ + 5-Phospho-alpha-D-ribose 1-diphosphate <=> 5-Fluorouridine monophosphate + Diphosphate | cytosol | - | A1UW_RS18680 or WP_000334221.1 | -
ATP:guanidinoethyyl-methyl-phosphate phosphotransferase | ATP + Guanidinoethyl methyl phosphate <=> ADP + H+ + N-Phosphoguanidinoethyl methyl phosphate | cytosol | - | WP_000529576.1 or A1UW_RS17875 | -
4-Hydroxybenzoylformate carboxy-lyase | 4-Hydroxybenzoylformate + H+ <=> 4-Hydroxybenzaldehyde (iJN746) + CO2 | cytosol | - | A1UW_RS21450 | -
Trichloroethanol:NAD+ Oxidoreductase | Chloral Hydrate + H+ + NADH => Trichloroethanol + H2O + NAD+ | cytosol | 1.1.1.1 | A1UW_RS11820 or WP_001058802.1 or WP_000645191.1 or A1UW_RS05225 or WP_001362455.1 or A1UW_RS07680 or A1UW_RS23180 or A1UW_RS00310 | -
4-Hydroxymethylsalicylaldehyde: NAD+ Oxidoreductase | 2-Hydroxy-4-hydroxymethyl-benzaldehyde + H2O + NAD+ <=> 4-Hydroxymethylsalicylate + 2 H+ + NADH | cytosol | - | A1UW_RS12800 or WP_001289182.1 or WP_000799946.1 | -
1-Hydroxy-2-naphthaldehyde: NAD+ Oxidoreductase | 1-Hydroxy-2-naphthaldehyde + H2O + NAD+ <=> 1-Hydroxy-2-naphthoate + 2 H+ + NADH | cytosol | - | A1UW_RS12800 or WP_000799946.1 or WP_001289182.1 | -
2-hydroxy-6-oxocyclohexane-1-carbonyl-CoA hydrolase (decyclizing) | 6-Oxo-2-hydroxycyclohexane-1-carboxyl-CoA + H2O <=> 3-Hydroxypimelyl-CoA + H+ | cytosol | - | WP_000425460.1 or WP_000419039.1 or A1UW_RS05090 or A1UW_RS19460 | -
4-hydroxy-5-phenyltetrahydro-1,3-oxazin-2-one:NAD+ oxidoreductase | 4-Hydroxy-5-phenyltetrahydro-1,3-oxazin-2-one + NAD+ <=> 5-Phenyl-1,3-oxazinane-2,4-dione + H+ + NADH | cytosol | - | WP_001362455.1 or A1UW_RS05225 or A1UW_RS07680 or A1UW_RS11820 or WP_001058802.1 or WP_000645191.1 or A1UW_RS00310 or A1UW_RS23180 | -
3-Isopropylbut-3-enoyl-CoA thioesterase | 3-Isopropylbut-3-enoyl-CoA + H2O <=> 3-Isopropylbut-3-enoic acid + CoA + 2 H+ | cytosol | - | A1UW_RS19460 or WP_000419039.1 or A1UW_RS05090 or WP_000425460.1 | -
2-Ketocyclohexane-1-carboxyl-CoA Hydrolase | 2-Oxocyclohexane-1-carbonyl-CoA + H2O <=> 2 H+ + Pimeloyl-CoA | cytosol | - | WP_000425460.1 or A1UW_RS05090 or WP_000419039.1 or A1UW_RS19460 | -
ATP:5-methyldeoxycytidine-5-phosphate phosphotransferase | ATP + Deoxy-5-methylcytidylate <=> 5-Methyldeoxycytidine diphosphate + ADP | cytosol | - | WP_000224573.1 | -
3-Methylsalicylaldehyde: NAD+ Oxidoreductase | H2O + 2-Hydroxy-3-methylbenzaldehyde + NAD+ <=> 3-Methylsalicylate + 2 H+ + NADH | cytosol | - | WP_001289182.1 or WP_000799946.1 or A1UW_RS12800 | -
1-Naphthaldehyde: NAD+ Oxidoreductase | 1-Naphthaldehyde + H2O + NAD+ <=> alpha-Naphthoic acid + 2 H+ + NADH | cytosol | - | A1UW_RS12800 or WP_001289182.1 or WP_000799946.1 | -
2-Naphthaldehyde: NAD+ Oxidoreductase | 2-Naphthaldehyde + H2O + NAD+ <=> beta-Naphthoic acid + 2 H+ + NADH | cytosol | - | WP_000799946.1 or WP_001289182.1 or A1UW_RS12800 | -
Penicillin hydrolase | H2O + Penicillin <=> H+ + Penicilloic acid | cytosol | - | A1UW_RS08240 | -
Penicillin G Hydrolase | H2O + Penicillin G => Benzylpenicilloic acid + H+ | cytosol | - | A1UW_RS08240 | -
2-phenyl-1,3-propanediol monocarbamate:NAD+ oxidoreductase | 2-Phenyl-1,3-propanediol monocarbamate + NAD+ <=> 3-Carbamoyl-2-phenylpropionaldehyde + H+ + NADH | cytosol | - | A1UW_RS00310 or A1UW_RS23180 or WP_001362455.1 or A1UW_RS05225 or A1UW_RS07680 or A1UW_RS11820 or WP_001058802.1 or WP_000645191.1 | -
trans-3-Chloro-2-propene-1-ol:NAD+ oxidoreductase | NAD+ + trans-3-Chloro-2-propene-1-ol <=> H+ + NADH + trans-3-Chloroallyl aldehyde | cytosol | - | A1UW_RS23180 or A1UW_RS00310 or A1UW_RS11820 or WP_001058802.1 or WP_000645191.1 or A1UW_RS05225 or WP_001362455.1 or A1UW_RS07680 | -
6-thioinosine 5-monophosphate:NAD+ oxidoreductase | 6-Thioinosine 5-monophosphate + H2O + NAD+ <=> 6-Thioxanthine 5-monophosphate + H+ + NADH | cytosol | - | WP_001296289.1 | -
ATP:viomycin O-phosphotransferase | ATP + Viomycin <=> ADP + H+ + O-Phosphoviomycin | cytosol | - | WP_000002913.1 or A1UW_RS09050 | -

Subsystem: Xenobiotics metabolism